L_lactis_310 (DriesClose/Validation-PaRMMoSaHN): kojibiose degradation
Organism: an organism or community that the file does not name
4 reactions and 3 genes.

- Phosphate + 2-alpha-D-Glucosyl-D-glucose => D-Glucose + beta-D-Glucose 1-phosphate in the cytosol. 2-alpha-D-glucosyl-D-glucose:phosphate beta-D-glucosyltransferase (EC 2.4.1.230), encoded by MAHDIM_02780 or MAHDIM_09445.
- beta-D-Glucose 1-phosphate <=> beta-D-Glucose 6-phosphate in the cytosol. beta-D-Glucose 1-phosphate 1,6-phosphomutase (EC 5.4.2.6), encoded by MAHDIM_02785.
- Phosphate + 2-alpha-D-Glucosyl-D-glucose => beta-D-Glucose + beta-D-Glucose 1-phosphate in the cytosol. 2-alpha-D-glucosyl-D-glucose:phosphate beta-D-glucosyltransferase (EC 2.4.1.230), encoded by MAHDIM_02780 or MAHDIM_09445.
- Phosphate + 2-alpha-D-Glucosyl-D-glucose => beta-D-Glucose 1-phosphate + ALPHA-D-GLUCOSE in the cytosol. 2-alpha-D-glucosyl-D-glucose:phosphate beta-D-glucosyltransferase (EC 2.4.1.230), encoded by MAHDIM_02780 or MAHDIM_09445.

Genes: MAHDIM_02785, MAHDIM_02780, MAHDIM_09445